Reactions with no subsystem in Yarrowia lipolytica (part 3 of 3)
Subsystem of v4.1.2 (Halion1/dFBA-Y.lipo), a genome-scale metabolic model of Yarrowia lipolytica. It holds 673 reactions and 183 genes.

reaction | equation | compartment | EC | gene rule | PMID
y002085: tryptophol transport | tryptophol [cytoplasm] ⇌ tryptophol [mitochondrion] | several | - | - | -
y002094: water diffusion | H2O [cytoplasm] ⇌ H2O [endoplasmic reticulum] | several | - | - | -
y002095: water diffusion | H2O [cytoplasm] ⇌ H2O [Golgi] | several | - | - | -
y002096: water diffusion | H2O [cytoplasm] ⇌ H2O [mitochondrion] | several | - | - | -
y002097: water diffusion | H2O [cytoplasm] ⇌ H2O [nucleus] | several | - | - | -
y002098: water diffusion | H2O [cytoplasm] ⇌ H2O [peroxisome] | several | - | - | -
y002099: water diffusion | H2O [cytoplasm] ⇌ H2O [vacuole] | several | - | - | -
y002101: xanthine transport | 9H-xanthine [extracellular] ⇌ 9H-xanthine [cytoplasm] | several | - | - | -
y001091: xanthine phosphoribosyltransferase | 9H-xanthine + PRPP → diphosphate + xanthosine-5-phosphate | cytoplasm | 2.4.2.- | YALI0E16753g | -
y002103: xanthosine transport | xanthosine [extracellular] → xanthosine [cytoplasm] | several | - | - | -
y002105: xylitol transport | xylitol [extracellular] ⇌ xylitol [cytoplasm] | several | - | - | -
y002125: coenzyme A transport | CoA [cytoplasm] ⇌ CoA [lipid particle] | several | - | - | 22672422
y002136: 14-demethyllanosterol transport | 14-demethyllanosterol [extracellular] ⇌ 14-demethyllanosterol [cytoplasm] | several | - | - | -
y002139: ergosta-5,7,22,24(28)-tetraen-3beta-ol transport | ergosta-5,7,22,24(28)-tetraen-3beta-ol [extracellular] ⇌ ergosta-5,7,22,24(28)-tetraen-3beta-ol [cytoplasm] | several | - | - | -
y001754: ergosta-5,6,22,24,(28)-tetraen-3beta-ol transport | ergosta-5,7,22,24(28)-tetraen-3beta-ol [cytoplasm] ⇌ ergosta-5,7,22,24(28)-tetraen-3beta-ol [endoplasmic reticulum] | several | - | - | -
y002148: 3-hydroxyacyl-thioester dehydratase (trans-but-2-enoyl-ACP) | 3-hydroxybutanoyl-ACP ⇌ H2O + trans-but-2-enoyl-ACP | mitochondrion | 4.2.1.- | YALI0A19096g | 15387819
y002149: 3-hydroxyacyl-thioester dehydratase (trans-hex-2-enoyl-ACP) | 3-hydroxyhexanoyl-ACP ⇌ H2O + trans-hex-2-enoyl-ACP | mitochondrion | 4.2.1.- | YALI0A19096g | 15387819
y002150: 3-hydroxyacyl-thioester dehydratase (trans-oct-2-enoyl-ACP) | 3-hydroxyoctanoyl-ACP ⇌ H2O + trans-oct-2-enoyl-ACP | mitochondrion | 4.2.1.- | YALI0A19096g | 15387819
y002184: octanoate (n-C8:0) transport | octanoate [extracellular] ⇌ octanoate [cytoplasm] | several | - | - | -
y001776: fatty acid transport | octanoate [cytoplasm] ⇌ octanoate [peroxisome] | several | - | - | -
y002185: decanoate (n-C10:0) transport | decanoate [extracellular] ⇌ decanoate [cytoplasm] | several | - | - | -
y001770: fatty acid transport | decanoate [cytoplasm] ⇌ decanoate [peroxisome] | several | - | - | -
y002186: laurate (n-C12:0) transport | laurate [extracellular] ⇌ laurate [cytoplasm] | several | - | - | -
y001771: fatty acid transport | laurate [cytoplasm] ⇌ laurate [peroxisome] | several | - | - | -
y003508: laurate transport, cytoplasm-ER membrane | laurate [cytoplasm] ⇌ laurate [endoplasmic reticulum membrane] | several | - | - | -
y003681: laurate transport, ER membrane-lipid particle | laurate [endoplasmic reticulum membrane] ⇌ laurate [lipid particle] | several | - | - | -
y002190: butyrate (n-C4:0) transport | butyrate [extracellular] ⇌ butyrate [cytoplasm] | several | - | - | -
y002229: butyrate (n-C4:0) transport, cytoplasm-peroxisome | butyrate [cytoplasm] ⇌ butyrate [peroxisome] | several | - | - | -
y002191: hexanoate (n-C6:0) transport | hexanoate [extracellular] ⇌ hexanoate [cytoplasm] | several | - | - | -
y002230: hexanoate (n-C6:0) transport, cytoplasm-peroxisome | hexanoate [cytoplasm] ⇌ hexanoate [peroxisome] | several | - | - | -
y002192: octadecenoate (n-C18:1) transport | oleate [extracellular] ⇌ oleate [cytoplasm] | several | - | - | -
y002231: octadecenoate (n-C18:1) transport, cytoplasm-peroxisome | oleate [cytoplasm] ⇌ oleate [peroxisome] | several | - | - | -
y003513: oleate transport, cytoplasm-ER membrane | oleate [cytoplasm] ⇌ oleate [endoplasmic reticulum membrane] | several | - | - | -
y003574: octadecenoate (n-C18:1) transport, cytoplasm-lipid particle | oleate [cytoplasm] ⇌ oleate [lipid particle] | several | - | - | -
y003611: oleate transport, cell envelope-cytoplasm | oleate [cell envelope] ⇌ oleate [cytoplasm] | several | - | - | -
y002213: fatty-acid--CoA ligase (behenate), ER membrane | CoA + ATP + behenate ⇌ docosanoyl-CoA + AMP + diphosphate | endoplasmic reticulum membrane | - | YALI0E16016g | 22345606
y003522: docosanoyl-CoA transport, cytoplasm-ER membrane | docosanoyl-CoA [cytoplasm] ⇌ docosanoyl-CoA [endoplasmic reticulum membrane] | several | - | - | -
y002216: fatty-acid--CoA ligase (behenate), lipid particle | CoA + ATP + behenate ⇌ diphosphate + AMP + docosanoyl-CoA | lipid particle | - | YALI0E16016g | 22345606
y003598: docosanoyl-CoA transport, lipid particle-cytoplasm | docosanoyl-CoA [lipid particle] ⇌ docosanoyl-CoA [cytoplasm] | several | - | - | -
y003613: docosanoyl-CoA transport, cell envelope-cytoplasm | docosanoyl-CoA [cell envelope] ⇌ docosanoyl-CoA [cytoplasm] | several | - | - | -
y002248: 2-enoyl-CoA hydratase (3-hydroxydecanoyl-CoA) | H2O + trans-dec-2-enoyl-CoA → (R)-3-hydroxydecanoyl-CoA | peroxisome | 1.1.1.n12, 4.2.1.119 | YALI0E15378g | 12697341
y002266: 3-hydroxyacyl-CoA dehydrogenase (3-oxodecanoyl-CoA) | NAD + (R)-3-hydroxydecanoyl-CoA → 3-oxodecanoyl-CoA + H+ + NADH | peroxisome | 1.1.1.n12, 4.2.1.119 | YALI0E15378g | 12697341
y002249: 2-enoyl-CoA hydratase (3-hydroxydodecanoyl-CoA) | H2O + trans-dodec-2-enoyl-CoA → (R)-3-hydroxylauroyl-CoA | peroxisome | 1.1.1.n12, 4.2.1.119 | YALI0E15378g | 12697341
y002267: 3-hydroxyacyl-CoA dehydrogenase (3-oxododecanoyl-CoA) | NAD + (R)-3-hydroxylauroyl-CoA → 3-oxolauroyl-CoA + H+ + NADH | peroxisome | 1.1.1.n12, 4.2.1.119 | YALI0E15378g | 12697341
y002250: 2-enoyl-CoA hydratase (3-hydroxytetradecanoyl-CoA) | H2O + trans-tetradec-2-enoyl-CoA → (S)-3-hydroxytetradecanoyl-CoA | peroxisome | 1.1.1.n12, 4.2.1.119 | YALI0E15378g | 12697341
y000057: 3-hydroxyacyl-CoA dehydrogenase (3-oxotetradecanoyl-CoA) | NAD + (S)-3-hydroxytetradecanoyl-CoA → 3-oxotetradecanoyl-CoA + H+ + NADH | peroxisome | 1.1.1.n12, 4.2.1.119 | YALI0E15378g | -
y002251: 2-enoyl-CoA hydratase (3-hydroxyhexadecanoyl-CoA) | H2O + hexadec-2-enoyl-CoA → (S)-3-hydroxypalmitoyl-CoA | peroxisome | 1.1.1.n12, 4.2.1.119 | YALI0E15378g | 12697341
y002268: 3-hydroxyacyl-CoA dehydrogenase (3-oxohexadecanoyl-CoA) | NAD + (S)-3-hydroxypalmitoyl-CoA → 3-oxopalmitoyl-CoA + H+ + NADH | peroxisome | 1.1.1.n12, 4.2.1.119 | YALI0E15378g | 12697341
y002252: 2-enoyl-CoA hydratase (3-hydroxyoctadecanoyl-CoA) | H2O + trans-octadec-2-enoyl-CoA → 3-hydroxyoctadecanoyl-CoA | peroxisome | 1.1.1.n12, 4.2.1.119 | YALI0E15378g | 12697341
y002269: 3-hydroxyacyl-CoA dehydrogenase (3-oxooctadecanoyl-CoA) | NAD + 3-hydroxyoctadecanoyl-CoA → 3-oxooctadecanoyl-CoA + H+ + NADH | peroxisome | 1.1.1.n12, 4.2.1.119 | YALI0E15378g | 12697341
y002253: 2-enoyl-CoA hydratase (3-hydroxyhexacosanoyl-CoA) | H2O + trans-hexacos-2-enoyl-CoA → (S)-3-hydroxyhexacosanoyl-CoA | peroxisome | 1.1.1.n12, 4.2.1.119 | YALI0E15378g | 12697341
y002270: 3-hydroxyacyl-CoA dehydrogenase (3-oxohexacosanoyl-CoA) | NAD + (S)-3-hydroxyhexacosanoyl-CoA → 3-oxohexacosanoyl-CoA + H+ + NADH | peroxisome | 1.1.1.n12, 4.2.1.119 | YALI0E15378g | 12697341
y002254: 2-enoyl-CoA hydratase (3-hydroxybutanoyl-CoA) | H2O + trans-but-2-enoyl-CoA → (R)-3-hydroxybutanoyl-CoA | peroxisome | 1.1.1.n12, 4.2.1.119 | YALI0E15378g | 12697341
y002271: 3-hydroxyacyl-CoA dehydrogenase (3-oxobutanoyl-CoA) | NAD + (R)-3-hydroxybutanoyl-CoA → H+ + acetoacetyl-CoA + NADH | peroxisome | 1.1.1.n12, 4.2.1.119 | YALI0E15378g | 12697341
y002255: 2-enoyl-CoA hydratase (3-hydroxyhexanoyl-CoA) | H2O + trans-hex-2-enoyl-CoA → (R)-3-hydroxyhexanoyl-CoA | peroxisome | 1.1.1.n12, 4.2.1.119 | YALI0E15378g | 12697341
y002272: 3-hydroxyacyl-CoA dehydrogenase (3-oxohexanoyl-CoA) | NAD + (R)-3-hydroxyhexanoyl-CoA → H+ + 3-oxohexanoyl-CoA + NADH | peroxisome | 1.1.1.n12, 4.2.1.119 | YALI0E15378g | 12697341
y002256: 2-enoyl-CoA hydratase (3-hydroxyoctanoyl-CoA) | H2O + trans-oct-2-enoyl-CoA → (R)-3-hydroxyoctanoyl-CoA | peroxisome | 1.1.1.n12, 4.2.1.119 | YALI0E15378g | 12697341
y002273: 3-hydroxyacyl-CoA dehydrogenase (3-oxooctanoyl-CoA) | NAD + (R)-3-hydroxyoctanoyl-CoA → H+ + 3-oxooctanoyl-CoA + NADH | peroxisome | 1.1.1.n12, 4.2.1.119 | YALI0E15378g | 12697341
y002257: 2-enoyl-CoA hydratase (3-hydroxyicosanoyl-CoA) | H2O + trans-icos-2-enoyl-CoA → (R)-3-hydroxyicosanoyl-CoA | peroxisome | 1.1.1.n12, 4.2.1.119 | YALI0E15378g | 12697341
y002274: 3-hydroxyacyl-CoA dehydrogenase (3-oxoicosanoyl-CoA) | NAD + (R)-3-hydroxyicosanoyl-CoA → H+ + 3-oxoicosanoyl-CoA + NADH | peroxisome | 1.1.1.n12, 4.2.1.119 | YALI0E15378g | 12697341
y002258: 2-enoyl-CoA hydratase (3-hydroxydocosanoyl-CoA) | H2O + trans-docos-2-enoyl-CoA → (R)-3-hydroxydocosanoyl-CoA | peroxisome | 1.1.1.n12, 4.2.1.119 | YALI0E15378g | 12697341
y002275: 3-hydroxyacyl-CoA dehydrogenase (3-oxodocosanoyl-CoA) | NAD + (R)-3-hydroxydocosanoyl-CoA → H+ + 3-oxodocosanoyl-CoA + NADH | peroxisome | 1.1.1.n12, 4.2.1.119 | YALI0E15378g | 12697341
y002259: 2-enoyl-CoA hydratase (3-hydroxytetracosanoyl-CoA) | H2O + trans-tetracos-2-enoyl-CoA → (R)-3-hydroxytetracosanoyl-CoA | peroxisome | 1.1.1.n12, 4.2.1.119 | YALI0E15378g | 12697341
y002276: 3-hydroxyacyl-CoA dehydrogenase (3-oxotetracosanoyl-CoA) | NAD + (R)-3-hydroxytetracosanoyl-CoA → H+ + 3-oxotetracosanoyl-CoA + NADH | peroxisome | 1.1.1.n12, 4.2.1.119 | YALI0E15378g | 12697341
y002260: 2-enoyl-CoA hydratase (3-hydroxy-cis-hexadec-9-enoyl-CoA) | H2O + trans-2,cis-9-hexadecadienoyl-CoA → (R)-3-hydroxy-cis-hexadec-9-enoyl-CoA | peroxisome | 1.1.1.n12, 4.2.1.119 | YALI0E15378g | 12697341
y002277: 3-hydroxyacyl-CoA dehydrogenase (3-oxo-cis-hexadec-9-enoyl-CoA) | NAD + (R)-3-hydroxy-cis-hexadec-9-enoyl-CoA → H+ + 3-oxo-cis-hexadec-9-enoyl-CoA + NADH | peroxisome | 1.1.1.n12, 4.2.1.119 | YALI0E15378g | 12697341
y002261: 2-enoyl-CoA hydratase (3-hydroxy-cis-tetradec-7-enoyl-CoA) | H2O + trans-2,cis-7-tetradecadienoyl-CoA → (R)-3-hydroxy-cis-tetradec-7-enoyl-CoA | peroxisome | 1.1.1.n12, 4.2.1.119 | YALI0E15378g | 12697341
y002278: 3-hydroxyacyl-CoA dehydrogenase (3-oxo-cis-tetradec-7-enoyl-CoA) | NAD + (R)-3-hydroxy-cis-tetradec-7-enoyl-CoA → H+ + 3-oxo-cis-tetradec-7-enoyl-CoA + NADH | peroxisome | 1.1.1.n12, 4.2.1.119 | YALI0E15378g | 12697341
y002262: 2-enoyl-CoA hydratase (3-hydroxy-cis-dodec-5-enoyl-CoA) | H2O + trans-2,cis-5-dodecadienoyl-CoA → (R)-3-hydroxy-cis-dodec-5-enoyl-CoA | peroxisome | 1.1.1.n12, 4.2.1.119 | YALI0E15378g | 12697341
y002279: 3-hydroxyacyl-CoA dehydrogenase (3-oxo-cis-dodec-5-enoyl-CoA) | NAD + (R)-3-hydroxy-cis-dodec-5-enoyl-CoA → H+ + 3-oxo-cis-dodec-5-enoyl-CoA + NADH | peroxisome | 1.1.1.n12, 4.2.1.119 | YALI0E15378g | 12697341
y002263: 2-enoyl-CoA hydratase (3-hydroxy-cis-octadec-9-enoyl-CoA) | H2O + trans-2,cis-9-octadecadienoyl-CoA → (R)-3-hydroxy-cis-octadec-9-enoyl-CoA | peroxisome | 1.1.1.n12, 4.2.1.119 | YALI0E15378g | 12697341
y002280: 3-hydroxyacyl-CoA dehydrogenase (3-oxo-cis-octadec-9-enoyl-CoA) | NAD + (R)-3-hydroxy-cis-octadec-9-enoyl-CoA → H+ + 3-oxo-cis-octadec-9-enoyl-CoA + NADH | peroxisome | 1.1.1.n12, 4.2.1.119 | YALI0E15378g | 12697341
y002264: 2-enoyl-CoA hydratase (3-hydroxy-cis-hexadec-7-enoyl-CoA) | H2O + trans-2,cis-7-hexadecadienoyl-CoA → (R)-3-hydroxy-cis-hexadec-7-enoyl-CoA | peroxisome | 1.1.1.n12, 4.2.1.119 | YALI0E15378g | 12697341
y002281: 3-hydroxyacyl-CoA dehydrogenase (3-oxo-cis-hexadec-7-enoyl-CoA) | NAD + (R)-3-hydroxy-cis-hexadec-7-enoyl-CoA → H+ + 3-oxo-cis-hexadec-7-enoyl-CoA + NADH | peroxisome | 1.1.1.n12, 4.2.1.119 | YALI0E15378g | 12697341
y002265: 2-enoyl-CoA hydratase (3-hydroxy-cis-tetradec-5-enoyl-CoA) | H2O + trans-2,cis-5-tetradecadienoyl-CoA → (R)-3-hydroxy-cis-tetradec-5-enoyl-CoA | peroxisome | 1.1.1.n12, 4.2.1.119 | YALI0E15378g | 12697341
y002282: 3-hydroxyacyl-CoA dehydrogenase (3-oxo-cis-tetradec-5-enoyl-CoA) | NAD + (R)-3-hydroxy-cis-tetradec-5-enoyl-CoA → H+ + 3-oxo-cis-tetradec-5-enoyl-CoA + NADH | peroxisome | 1.1.1.n12, 4.2.1.119 | YALI0E15378g | 12697341
y003514: malonyl-CoA transport, cytoplasm-ER membrane | malonyl-CoA [cytoplasm] ⇌ malonyl-CoA [endoplasmic reticulum membrane] | several | - | - | -
y003515: lauroyl-CoA transport, cytoplasm-ER membrane | lauroyl-CoA [cytoplasm] ⇌ lauroyl-CoA [endoplasmic reticulum membrane] | several | - | - | -
y003516: myristoyl-CoA transport, cytoplasm-ER membrane | myristoyl-CoA [cytoplasm] ⇌ myristoyl-CoA [endoplasmic reticulum membrane] | several | - | - | -
y003517: palmitoyl-CoA transport, cytoplasm-ER membrane | palmitoyl-CoA [cytoplasm] ⇌ palmitoyl-CoA [endoplasmic reticulum membrane] | several | - | - | -
y003518: palmitoleoyl-CoA transport, cytoplasm-ER membrane | palmitoleoyl-CoA [cytoplasm] ⇌ palmitoleoyl-CoA [endoplasmic reticulum membrane] | several | - | - | -
y003519: stearoyl-CoA transport, cytoplasm-ER membrane | stearoyl-CoA [cytoplasm] ⇌ stearoyl-CoA [endoplasmic reticulum membrane] | several | - | - | -
y003520: oleoyl-CoA transport, cytoplasm-ER membrane | oleoyl-CoA [cytoplasm] ⇌ oleoyl-CoA [endoplasmic reticulum membrane] | several | - | - | -
y003525: H+ transport, cytoplasm-ER membrane | H+ [cytoplasm] ⇌ H+ [endoplasmic reticulum membrane] | several | - | - | -
y003526: H2O transport, cytoplasm-ER membrane | H2O [cytoplasm] ⇌ H2O [endoplasmic reticulum membrane] | several | - | - | -
y003527: CO2 transport, cytoplasm-ER membrane | CO2 [cytoplasm] ⇌ CO2 [endoplasmic reticulum membrane] | several | - | - | -
y003528: coenzyme A transport, cytoplasm-ER membrane | CoA [cytoplasm] ⇌ CoA [endoplasmic reticulum membrane] | several | - | - | -
y003529: NADPH transport, cytoplasm-ER membrane | NADPH [cytoplasm] ⇌ NADPH [endoplasmic reticulum membrane] | several | - | - | -
y003530: NADP(+) transport, cytoplasm-ER membrane | NADP(+) [cytoplasm] ⇌ NADP(+) [endoplasmic reticulum membrane] | several | - | - | -
y003531: O2 transport, cytoplasm-ER membrane | oxygen [cytoplasm] ⇌ oxygen [endoplasmic reticulum membrane] | several | - | - | -
y003532: NADH transport, cytoplasm-ER membrane | NADH [cytoplasm] ⇌ NADH [endoplasmic reticulum membrane] | several | - | - | -
y003533: NAD transport, cytoplasm-ER membrane | NAD [cytoplasm] ⇌ NAD [endoplasmic reticulum membrane] | several | - | - | -
y003534: glycerol 3-phosphate transport, cytoplasm-ER membrane | glycerol 3-phosphate [cytoplasm] ⇌ glycerol 3-phosphate [endoplasmic reticulum membrane] | several | - | - | -
y003536: diphosphate transport, cytoplasm-ER membrane | diphosphate [cytoplasm] ⇌ diphosphate [endoplasmic reticulum membrane] | several | - | - | -
y003537: phosphate transport, cytoplasm-ER membrane | phosphate [cytoplasm] ⇌ phosphate [endoplasmic reticulum membrane] | several | - | - | -
y003538: CTP transport, cytoplasm-ER membrane | CTP [cytoplasm] ⇌ CTP [endoplasmic reticulum membrane] | several | - | - | -
y003540: CMP transport, cytoplasm-ER membrane | CMP [cytoplasm] ⇌ CMP [endoplasmic reticulum membrane] | several | - | - | -
y003541: CDP-ethanolamine transport, cytoplasm-ER membrane | CDP-ethanolamine [cytoplasm] ⇌ CDP-ethanolamine [endoplasmic reticulum membrane] | several | - | - | -
y003542: CDP-choline transport, cytoplasm-ER membrane | CDP-choline [cytoplasm] ⇌ CDP-choline [endoplasmic reticulum membrane] | several | - | - | -
y003543: ATP transport, cytoplasm-ER membrane | ATP [cytoplasm] ⇌ ATP [endoplasmic reticulum membrane] | several | - | - | -
y003544: AMP transport, cytoplasm-ER membrane | AMP [cytoplasm] ⇌ AMP [endoplasmic reticulum membrane] | several | - | - | -
y003575: lauroyl-CoA transport, cytoplasm-lipid particle | lauroyl-CoA [cytoplasm] ⇌ lauroyl-CoA [lipid particle] | several | - | - | -
y003576: myristoyl-CoA transport, cytoplasm-lipid particle | myristoyl-CoA [cytoplasm] ⇌ myristoyl-CoA [lipid particle] | several | - | - | -
y003577: palmitoyl-CoA transport, cytoplasm-lipid particle | palmitoyl-CoA [cytoplasm] ⇌ palmitoyl-CoA [lipid particle] | several | - | - | -
y003578: palmitoleoyl-CoA transport, cytoplasm-lipid particle | palmitoleoyl-CoA [cytoplasm] ⇌ palmitoleoyl-CoA [lipid particle] | several | - | - | -
y003579: stearoyl-CoA transport, cytoplasm-lipid particle | stearoyl-CoA [cytoplasm] ⇌ stearoyl-CoA [lipid particle] | several | - | - | -
y003580: oleoyl-CoA transport, cytoplasm-lipid particle | oleoyl-CoA [cytoplasm] ⇌ oleoyl-CoA [lipid particle] | several | - | - | -
y003581: glycerol 3-phosphate transport, cytoplasm-lipid particle | glycerol 3-phosphate [cytoplasm] ⇌ glycerol 3-phosphate [lipid particle] | several | - | - | -
y003583: NADPH transport, cytoplasm-lipid particle | NADPH [cytoplasm] ⇌ NADPH [lipid particle] | several | - | - | -
y003584: NADP(+) transport, cytoplasm-lipid particle | NADP(+) [cytoplasm] ⇌ NADP(+) [lipid particle] | several | - | - | -
y003585: ATP transport, cytoplasm-lipid particle | ATP [cytoplasm] ⇌ ATP [lipid particle] | several | - | - | -
y003586: AMP transport, cytoplasm-lipid particle | AMP [cytoplasm] ⇌ AMP [lipid particle] | several | - | - | -
y003587: diphosphate transport, cytoplasm-lipid particle | diphosphate [cytoplasm] ⇌ diphosphate [lipid particle] | several | - | - | -
y003596: H2O transport, cytoplasm-lipid particle | H2O [cytoplasm] ⇌ H2O [lipid particle] | several | - | - | -
y003597: glycerol transport, lipid particle-cytoplasm | glycerol [lipid particle] ⇌ glycerol [cytoplasm] | several | - | - | -
y001172: glycerol transport via channel | glycerol [cytoplasm] → glycerol [extracellular] | several | - | YALI0E05665g or YALI0F00462g | -
y001171: glycerol transport | glycerol [extracellular] + H+ [extracellular] → glycerol [cytoplasm] + H+ [cytoplasm] | several | - | YALI0E30283g | 15703210, 21623372
y300079: glycerol transport, mm - cy | glycerol [mitochondrial membrane] ⇌ glycerol [cytoplasm] | several | - | - | -
y003601: ATP transport, cytoplasm-cell envelope | ATP [cytoplasm] ⇌ ATP [cell envelope] | several | - | - | -
y003602: ADP transport, cytoplasm-cell envelope | ADP [cytoplasm] ⇌ ADP [cell envelope] | several | - | - | -
y003603: H+ transport, cytoplasm-cell envelope | H+ [cytoplasm] ⇌ H+ [cell envelope] | several | - | - | -
y003604: H2O transport, cytoplasm-cell envelope | H2O [cytoplasm] ⇌ H2O [cell envelope] | several | - | - | -
y003605: phosphate transport, cytoplasm-cell envelope | phosphate [cytoplasm] ⇌ phosphate [cell envelope] | several | - | - | -
y003612: icosanoyl-CoA transport, cell envelope-cytoplasm | icosanoyl-CoA [cell envelope] ⇌ icosanoyl-CoA [cytoplasm] | several | - | - | -
y003521: icosanoyl-CoA transport, cytoplasm-ER membrane | icosanoyl-CoA [cytoplasm] ⇌ icosanoyl-CoA [endoplasmic reticulum membrane] | several | - | - | -
y003614: tetracosanoyl-CoA transport, cell envelope-cytoplasm | tetracosanoyl-CoA [cell envelope] ⇌ tetracosanoyl-CoA [cytoplasm] | several | - | - | -
y002063: tetracosanoyl-CoA transport | tetracosanoyl-CoA [cytoplasm] ⇌ tetracosanoyl-CoA [endoplasmic reticulum] | several | - | - | -
y003523: tetracosanoyl-CoA transport, cytoplasm-ER membrane | tetracosanoyl-CoA [cytoplasm] ⇌ tetracosanoyl-CoA [endoplasmic reticulum membrane] | several | - | - | -
y002214: fatty-acid--CoA ligase (lignoceric acid), ER membrane | CoA + ATP + lignoceric acid ⇌ tetracosanoyl-CoA + AMP + diphosphate | endoplasmic reticulum membrane | - | YALI0E16016g | 22345606
y003599: tetracosanoyl-CoA transport, lipid particle-cytoplasm | tetracosanoyl-CoA [lipid particle] ⇌ tetracosanoyl-CoA [cytoplasm] | several | - | - | -
y003615: hexacosanoyl-CoA transport, cell envelope-cytoplasm | hexacosanoyl-CoA [cell envelope] ⇌ hexacosanoyl-CoA [cytoplasm] | several | - | - | -
y001833: hexacosanoyl-CoA transport | hexacosanoyl-CoA [cytoplasm] ⇌ hexacosanoyl-CoA [endoplasmic reticulum] | several | - | - | -
y003524: hexacosanoyl-CoA transport, cytoplasm-ER membrane | hexacosanoyl-CoA [cytoplasm] ⇌ hexacosanoyl-CoA [endoplasmic reticulum membrane] | several | - | - | -
y002215: fatty-acid--CoA ligase (cerotic acid), ER membrane | CoA + ATP + cerotic acid ⇌ hexacosanoyl-CoA + AMP + diphosphate | endoplasmic reticulum membrane | - | YALI0E16016g | 22345606
y003600: hexacosanoyl-CoA transport, lipid particle-cytoplasm | hexacosanoyl-CoA [lipid particle] ⇌ hexacosanoyl-CoA [cytoplasm] | several | - | - | -
y003648: H2O transport, cytoplasm-vacuolar membrane | H2O [cytoplasm] ⇌ H2O [vacuolar membrane] | several | - | - | -
y003649: phosphate transport, cytoplasm-vacuolar membrane | phosphate [cytoplasm] ⇌ phosphate [vacuolar membrane] | several | - | - | -
y003650: H+ transport, cytoplasm-vacuolar membrane | H+ [cytoplasm] ⇌ H+ [vacuolar membrane] | several | - | - | -
y003651: ATP transport, cytoplasm-vacuolar membrane | ATP [cytoplasm] ⇌ ATP [vacuolar membrane] | several | - | - | -
y003652: ADP transport, cytoplasm-vacuolar membrane | ADP [cytoplasm] ⇌ ADP [vacuolar membrane] | several | - | - | -
y003653: carbon dioxide transport, cytoplasm-vacuolar membrane | CO2 [cytoplasm] ⇌ CO2 [vacuolar membrane] | several | - | - | -
y003662: H2O transport, cytoplasm-Golgi membrane | H2O [cytoplasm] ⇌ H2O [Golgi membrane] | several | - | - | -
y003663: phosphate transport, cytoplasm-Golgi membrane | phosphate [cytoplasm] ⇌ phosphate [Golgi membrane] | several | - | - | -
y003664: H+ transport, cytoplasm-Golgi membrane | H+ [cytoplasm] ⇌ H+ [Golgi membrane] | several | - | - | -
y003665: carbon dioxide transport, cytoplasm-Golgi membrane | CO2 [cytoplasm] ⇌ CO2 [Golgi membrane] | several | - | - | -
y003666: ATP transport, cytoplasm-Golgi membrane | ATP [cytoplasm] ⇌ ATP [Golgi membrane] | several | - | - | -
y003667: ADP transport, cytoplasm-Golgi membrane | ADP [cytoplasm] ⇌ ADP [Golgi membrane] | several | - | - | -
y003668: H2O transport, cytoplasm-mitochondrial membrane | H2O [cytoplasm] ⇌ H2O [mitochondrial membrane] | several | - | - | -
y003669: carbon dioxide transport, cytoplasm-mitochondrial membrane | CO2 [cytoplasm] ⇌ CO2 [mitochondrial membrane] | several | - | - | -
y003670: palmitoleoyl-CoA transport, cytoplasm-mitochondrial membrane | palmitoleoyl-CoA [cytoplasm] ⇌ palmitoleoyl-CoA [mitochondrial membrane] | several | - | - | -
y003671: oleoyl-CoA transport, cytoplasm-mitochondrial membrane | oleoyl-CoA [cytoplasm] ⇌ oleoyl-CoA [mitochondrial membrane] | several | - | - | -
y003680: coenzyme A transport, mitochondrial membrane-cytoplasm | CoA [mitochondrial membrane] ⇌ CoA [cytoplasm] | several | - | - | -
y003721: ergosteryl palmitoleate transport, ER membrane-lipid particle | ergosteryl palmitoleate [endoplasmic reticulum membrane] ⇌ ergosteryl palmitoleate [lipid particle] | several | - | - | -
y003722: ergosteryl oleate transport, ER membrane-lipid particle | ergosteryl oleate [endoplasmic reticulum membrane] ⇌ ergosteryl oleate [lipid particle] | several | - | - | -
y003723: episteryl palmitoleate transport, ER membrane-lipid particle | episteryl palmitoleate [endoplasmic reticulum membrane] ⇌ episteryl palmitoleate [lipid particle] | several | - | - | -
y003254: episteryl ester hydrolase (16:1), lipid particle | H2O + episteryl palmitoleate → H+ + palmitoleate + episterol | lipid particle | 3.1.1.13 | YALI0E00528g or YALI0E32035g | 16835446
y003724: episteryl oleate transport, ER membrane-lipid particle | episteryl oleate [endoplasmic reticulum membrane] ⇌ episteryl oleate [lipid particle] | several | - | - | -
y003255: episteryl ester hydrolase (18:1), lipid particle | H2O + episteryl oleate → H+ + oleate + episterol | lipid particle | 3.1.1.13 | YALI0E00528g or YALI0E32035g | 16835446
y003725: fecosteryl palmitoleate transport, ER membrane-lipid particle | fecosteryl palmitoleate [endoplasmic reticulum membrane] ⇌ fecosteryl palmitoleate [lipid particle] | several | - | - | -
y003256: fecosteryl ester hydrolase (16:1), lipid particle | H2O + fecosteryl palmitoleate → fecosterol + H+ + palmitoleate | lipid particle | 3.1.1.13 | YALI0E00528g or YALI0E32035g | 16835446
y003726: fecosteryl oleate transport, ER membrane-lipid particle | fecosteryl oleate [endoplasmic reticulum membrane] ⇌ fecosteryl oleate [lipid particle] | several | - | - | -
y003257: fecosteryl ester hydrolase (18:1), lipid particle | H2O + fecosteryl oleate → fecosterol + H+ + oleate | lipid particle | 3.1.1.13 | YALI0E00528g or YALI0E32035g | 16835446
y003727: lanosteryl palmitoleate transport, ER membrane-lipid particle | lanosteryl palmitoleate [endoplasmic reticulum membrane] ⇌ lanosteryl palmitoleate [lipid particle] | several | - | - | -
y003258: lanosteryl ester hydrolase (16:1), lipid particle | H2O + lanosteryl palmitoleate → H+ + palmitoleate + lanosterol | lipid particle | 3.1.1.13 | YALI0E00528g or YALI0E32035g | 16835446
y003728: lanosteryl oleate transport, ER membrane-lipid particle | lanosteryl oleate [endoplasmic reticulum membrane] ⇌ lanosteryl oleate [lipid particle] | several | - | - | -
y003259: lanosteryl ester hydrolase (18:1), lipid particle | H2O + lanosteryl oleate → H+ + oleate + lanosterol | lipid particle | 3.1.1.13 | YALI0E00528g or YALI0E32035g | 16835446
y003729: zymosteryl palmitoleate transport, ER membrane-lipid particle | zymosteryl palmitoleate [endoplasmic reticulum membrane] ⇌ zymosteryl palmitoleate [lipid particle] | several | - | - | -
y003260: zymosteryl ester hydrolase (16:1), lipid particle | H2O + zymosteryl palmitoleate → H+ + zymosterol + palmitoleate | lipid particle | 3.1.1.13 | YALI0E00528g or YALI0E32035g | 16835446
y003720: zymosterol transport, ER membrane-lipid particle | zymosterol [endoplasmic reticulum membrane] ⇌ zymosterol [lipid particle] | several | - | - | -
y003730: zymosteryl oleate transport, ER membrane-lipid particle | zymosteryl oleate [endoplasmic reticulum membrane] ⇌ zymosteryl oleate [lipid particle] | several | - | - | -
y003261: zymosteryl ester hydrolase (18:1), lipid particle | H2O + zymosteryl oleate → H+ + zymosterol + oleate | lipid particle | 3.1.1.13 | YALI0E00528g or YALI0E32035g | 16835446
y003901: lignoceric acid transport, cell envelope-ER membrane | lignoceric acid [cell envelope] ⇌ lignoceric acid [endoplasmic reticulum membrane] | several | - | - | -
y003683: lignoceric acid transport, ER membrane-lipid particle | lignoceric acid [endoplasmic reticulum membrane] ⇌ lignoceric acid [lipid particle] | several | - | - | -
y002217: fatty-acid--CoA ligase (lignoceric acid), lipid particle | CoA + ATP + lignoceric acid ⇌ diphosphate + AMP + tetracosanoyl-CoA | lipid particle | - | YALI0E16016g | 22345606
y003937: lignoceric acid transport, ER membrane-ER | lignoceric acid [endoplasmic reticulum membrane] ⇌ lignoceric acid [endoplasmic reticulum] | several | - | - | -
y003902: cerotic acid transport, cell envelope-ER membrane | cerotic acid [cell envelope] ⇌ cerotic acid [endoplasmic reticulum membrane] | several | - | - | -
y003684: cerotic acid transport, ER membrane-lipid particle | cerotic acid [endoplasmic reticulum membrane] ⇌ cerotic acid [lipid particle] | several | - | - | -
y002218: fatty-acid--CoA ligase (cerotic acid), lipid particle | CoA + ATP + cerotic acid ⇌ diphosphate + AMP + hexacosanoyl-CoA | lipid particle | - | YALI0E16016g | 22345606
y003938: cerotic acid transport, ER membrane-ER | cerotic acid [endoplasmic reticulum membrane] ⇌ cerotic acid [endoplasmic reticulum] | several | - | - | -
y003927: zymosteryl palmitoleate transport, ER membrane-cell envelope | zymosteryl palmitoleate [endoplasmic reticulum membrane] ⇌ zymosteryl palmitoleate [cell envelope] | several | - | - | -
y003262: zymosteryl ester hydrolase (16:1), cell envelope | H2O + zymosteryl palmitoleate → H+ + zymosterol + palmitoleate | cell envelope | 3.1.1.13 | YALI0E00528g or YALI0E32035g | 15632184
y002107: zymosterol transport | zymosterol [cell envelope] ⇌ zymosterol [cytoplasm] | several | - | - | -
y003553: zymosterol transport, cytoplasm-ER membrane | zymosterol [cytoplasm] ⇌ zymosterol [endoplasmic reticulum membrane] | several | - | - | -
y003928: zymosteryl oleate transport, ER membrane-cell envelope | zymosteryl oleate [endoplasmic reticulum membrane] ⇌ zymosteryl oleate [cell envelope] | several | - | - | -
y003263: zymosteryl ester hydrolase (18:1), cell envelope | H2O + zymosteryl oleate → H+ + zymosterol + oleate | cell envelope | 3.1.1.13 | YALI0E00528g or YALI0E32035g | 15632184
y003940: phosphate transport, ER-ER membrane | phosphate [endoplasmic reticulum] → phosphate [endoplasmic reticulum membrane] | several | - | - | -
y003957: H+ transport, mitochondrion-mitochondrial membrane | H+ [mitochondrion] ⇌ H+ [mitochondrial membrane] | several | - | - | -
y003959: CMP transport, mitochondrion-mitochondrial membrane | CMP [mitochondrion] ⇌ CMP [mitochondrial membrane] | several | - | - | -
y003961: phosphate transport, mitochondrion-mitochondrial membrane | phosphate [mitochondrion] ⇌ phosphate [mitochondrial membrane] | several | - | - | -
y003962: diphosphate transport, mitochondrion-mitochondrial membrane | diphosphate [mitochondrion] ⇌ diphosphate [mitochondrial membrane] | several | - | - | -
y003987: phosphatidyl-L-serine transport, ER membrane-cytoplasm | phosphatidyl-L-serine [endoplasmic reticulum membrane] ⇌ phosphatidyl-L-serine [cytoplasm] | several | - | - | -
y003996: phosphatidylcholine transport, ER membrane-cytoplasm | phosphatidylcholine [endoplasmic reticulum membrane] ⇌ phosphatidylcholine [cytoplasm] | several | - | - | -
y004005: phosphatidylethanolamine transport, ER membrane-cytoplasm | phosphatidylethanolamine [endoplasmic reticulum membrane] ⇌ phosphatidylethanolamine [cytoplasm] | several | - | - | -
y004038: triglyceride transport, ER membrane-cytoplasm | triglyceride [endoplasmic reticulum membrane] ⇌ triglyceride [cytoplasm] | several | - | - | -
y102462: lysoPI acyltransferase, ER membrane | acyl-CoA + sn-2-acyl-1-lysophosphatidylinositol ⇌ CoA + 1-phosphatidyl-1D-myo-inositol | endoplasmic reticulum membrane | 2.3.-.- | YALI0F02937g | 22345606
y102812: lysoPC acyltransferase, mitochondrial membrane | 1-acylglycerophosphocholine + acyl-CoA → CoA + phosphatidylcholine | mitochondrial membrane | - | - | -
y103216: PI 3,5-P2 phosphatase | H2O + 1-phosphatidyl-1D-myo-inositol 3,5-bisphosphate → phosphate + 1-phosphatidyl-1D-myo-inositol 3-phosphate | vacuolar membrane | 3.1.3.- | YALI0E33099g and YALI0B22682g | 22345606
y103240: lysoPA phosphatase, cytoplasm | H2O + 1-acyl-sn-glycerol 3-phosphate → phosphate + 1-monoglyceride | cytoplasm | - | YALI0F26785g | 22345606
y103248: lysoPA phosphatase, Golgi membrane | H2O + 1-acyl-sn-glycerol 3-phosphate → phosphate + 1-monoglyceride | Golgi membrane | 3.1.3.-, 3.1.3.4 | YALI0B14531g | 22345606
y103340: PA kinase, vacuolar membrane | ATP + phosphatidate ⇌ ADP + 1,2-diacylglycerol 3-diphosphate | vacuolar membrane | - | - | -
y300010: fatty-acid--CoA ligase (octadecadienoate), ER membrane | CoA + ATP + linoleate ⇌ AMP + diphosphate + linoleoyl-CoA | endoplasmic reticulum membrane | - | YALI0D17864g | -
y300011: fatty-acid--CoA ligase (octadecadienoate), lipid particle | CoA + ATP + linoleate ⇌ diphosphate + AMP + linoleoyl-CoA | lipid particle | - | YALI0D17864g | -
y300012: fatty-acid--CoA ligase (octadecadienoate), peroxisome | ATP + CoA + linoleate ⇌ AMP + diphosphate + linoleoyl-CoA | peroxisome | 6.2.1.3 | YALI0E16016g | -
y300090: Propionate Extracellular Transporter | Propionate [extracellular] → Propionate [cytoplasm] | several | - | MFS1 | -
y300089: Propionate CoA-transferase | Propionate → Propionyl-CoA | cytoplasm | - | - | -
y300087: propanoyl-CoA: electron-transfer flavoprotein 2,3-oxidoreductase | Propionyl-CoA + oxygen → hydrogen peroxide + Propenoyl-CoA | cytoplasm | - | P06149.3 | -
y300086: 3-hydroxypropionyl-CoA hydrolyase | Propenoyl-CoA → 3-hydroxypropionyl-CoA + H2O | cytoplasm | - | - | -
y300085: 3-hydroxypropionate:CoA ligase (AMP-forming) | 3-hydroxypropionyl-CoA + diphosphate + AMP → CoA + ATP + 3-Hydroxypropanoate | cytoplasm | - | - | -
y300084: 3-hydroxypropanoate:NAD+ oxidoreductase | 3-Hydroxypropanoate + NAD → NADH + H+ + 3-oxopropanoate | cytoplasm | - | - | -
y300083: 3-Oxopropanoate:NAD+ oxidoreductase (decarboxylating, CoA-acetylating) | 3-oxopropanoate + NAD + CoA → NADH + H+ + acetyl-CoA + CO2 | cytoplasm | - | - | -
y001637: acetyl-CoA transport | acetyl-CoA [cytoplasm] ⇌ acetyl-CoA [nucleus] | several | - | - | -
y300088: Propionyl-CoA transporter [c] - [m] | Propionyl-CoA [cytoplasm] → propionyl-CoA [mitochondrion] | several | - | - | -
y300093: Propionyl-CoA carboxylase | propionyl-CoA + ATP → ADP + (S)-Methylmalonyl-CoA | mitochondrion | - | - | -
y300092: Methylmalonyl-CoA epimerase | (S)-Methylmalonyl-CoA → (R)-Methylmalonyl-CoA | mitochondrion | - | - | -
y300091: (R)-Methylmalonyl-CoA CoA-carbonylmutase | (R)-Methylmalonyl-CoA → succinyl-CoA | mitochondrion | - | - | -
y300094: (R)-Methylmalonyl-CoA CoA-carbonylmutase | (R)-Methylmalonyl-CoA ⇌ succinyl-CoA | mitochondrion | - | - | -
y300095: Methylmalonyl-CoA epimerase | (S)-Methylmalonyl-CoA ⇌ (R)-Methylmalonyl-CoA | mitochondrion | - | - | -
y103232: DGPP phosphatase | H2O + 1,2-diacylglycerol 3-diphosphate → H+ + phosphate + phosphatidate | Golgi membrane | 3.1.3.-, 3.1.3.4 | YALI0B14531g | 22345606
y103332: PA kinase, Golgi membrane | ATP + phosphatidate ⇌ ADP + 1,2-diacylglycerol 3-diphosphate | Golgi membrane | - | - | -